One subsystem of AGORA2 Helicobacter pylori Hp H 34, a genome-scale metabolic model of Helicobacter pylori Hp H 34, version 2.01: 35 reactions and 26 genes.
Reactions are grouped by the subsystem they have in other AGORA2 strains.

reaction | equation | compartment | EC | gene rule | PMID
R07384 | CMP + 2 H+ + Plasmenylethanolamine ⇌ 1-Alkenyl-2-acylglycerol + CDP-ethanolamine(1-) | cytoplasm | - | AYS24_RS04450 or WP_000967158.1 | -
Ethanolamine ammonia-lyase | Ethanolamine → Acetaldehyde + Ammonium | cytoplasm | 4.3.1.7 | AYS24_RS03960 or WP_000893855.1 | -
glucosamine-1-phosphate N-acetyltransferase | Acetyl-CoA + D-Glucosamine 1-phosphate → N-Acetyl-D-glucosamine 1-phosphate + CoA + H+ | cytoplasm | 2.3.1.157 | 992069.3.1104_5_4.peg | -
glutamine synthetase (uaaAgld) | ATP + Ammonium + Undecaprenyl-diphospho-N-acetylmuramoyl-(N-acetylglucosamine)-L-alanyl-D-glutamyl-L-lysyl-D-alanyl-D-alanine → ADP + H+ + phosphate + Undecaprenyl-diphospho-N-acetylmuramoyl-(N-acetylglucosamine)-L-alanyl-D-glutaminyl-L-lysyl-D-alanyl-D-alanine | cytoplasm | 6.3.1.2 | AYS24_RS04535 | -
Hexadecanoyl(palmitoyl)-glycerol-3-phosphate O-acyltransferase | Glycerol 3-phosphate + fa6coa,Iso-C16:0 CoA Isohexadecanoyl-CoA ⇌ 1-hexadecanoyl-sn-glycerol 3-phosphate + CoA | cytoplasm | - | WP_001874782.1 or (AYS24_RS00825 and AYS24_RS02405) | -
phosphoglucosamine mutase | D-Glucosamine 1-phosphate ⇌ D-Glucosamine 6-phosphate | cytoplasm | 5.4.2.10 | 992069.3.1536_3.peg or 992069.3.388_3.peg | -
Stearoyl-glycerol-3-phosphate O-acyltransferase | Glycerol 3-phosphate + Stearoyl-CoA (n-C18:0CoA) → 1-octadecanoyl-sn-glycerol 3-phosphate + CoA | cytoplasm | - | WP_001874782.1 or (AYS24_RS00825 and AYS24_RS02405) | -
Tetradecanoyl-CoA(myristoyl)-glycerol-3-phosphate O-acyltransferase | Glycerol 3-phosphate + Tetradecanoyl-CoA (n-C14:0CoA) ⇌ 1-tetradecanoyl-sn-glycerol 3-phosphate + CoA | cytoplasm | - | WP_001874782.1 or (AYS24_RS00825 and AYS24_RS02405) | -
DTDP-4-Dehydrorhamnose 3, 5-Epimerase | dTDP-4-dehydro-6-deoxy-alpha-D-glucose(2-) → dTDP-4-dehydro-6-deoxy-L-mannose(2-) | cytoplasm | 5.1.3.13 | - | -
myristoyl-lipoteichoic acid synthesis (n=24), linked, N-acetylglucosamine substituted | Myristoyllipoteichoic acid (n=24), linked, unsubstituted + 24 UDP-N-acetyl-alpha-D-glucosamine(2-) ⇌ 24 H+ + Myristoyllipoteichoic acid (n=24), linked, N-acetyl-D-glucosamine + 24 UDP | cytoplasm | 2.7.8.- | AYS24_RS01365 | -
palmitoyl-lipoteichoic acid synthesis (n=24), linked, N-acetylglucosamine substituted | Palmitoyllipoteichoic acid (n=24), linked, unsubstituted + 24 UDP-N-acetyl-alpha-D-glucosamine(2-) ⇌ 24 H+ + Palmitoyllipoteichoic acid (n=24), linked, N-acetyl-D-glucosamine + 24 UDP | cytoplasm | 2.7.8.- | AYS24_RS01365 | -
stearoyl-lipoteichoic acid synthesis (n=24), linked, N-acetylglucosamine substituted | Stearoyllipoteichoic acid (n=24), linked, unsubstituted + 24 UDP-N-acetyl-alpha-D-glucosamine(2-) ⇌ 24 H+ + Stearoyllipoteichoic acid (n=24), linked, N-acetyl-D-glucosamine + 24 UDP | cytoplasm | 2.7.8.- | AYS24_RS01365 | -
anteisopentadecanoyl-lipoteichoic acid synthesis (n=24), linked, N-acetylglucosamine substituted | Anteisopentadecanoyllipoteichoic acid (n=24), linked, unsubstituted + 24 UDP-N-acetyl-alpha-D-glucosamine(2-) ⇌ Anteisopentadecanoyllipoteichoic acid (n=24), linked, N-acetyl-D-glucosamine + 24 H+ + 24 UDP | cytoplasm | 2.7.8.- | AYS24_RS01365 | -
anteisoheptadecanoyl-lipoteichoic acid synthesis (n=24), linked, N-acetylglucosamine substituted | Anteisoheptadecanoyllipoteichoic acid (n=24), linked, unsubstituted + 24 UDP-N-acetyl-alpha-D-glucosamine(2-) ⇌ Anteisoheptadecanoyllipoteichoic acid (n=24), linked, N-acetyl-D-glucosamine + 24 H+ + 24 UDP | cytoplasm | 2.7.8.- | AYS24_RS01365 | -
isotetradecanoyl-lipoteichoic acid synthesis (n=24), linked, N-acetylglucosamine substituted | Isotetradecanoyllipoteichoic acid (n=24), linked, unsubstituted + 24 UDP-N-acetyl-alpha-D-glucosamine(2-) ⇌ 24 H+ + Isotetradecanoyllipoteichoic acid (n=24), linked, N-acetyl-D-glucosamine + 24 UDP | cytoplasm | 2.7.8.- | AYS24_RS01365 | -
isopentadecanoyl-lipoteichoic acid synthesis (n=24), linked, N-acetylglucosamine substituted | Isopentadecanoyllipoteichoic acid (n=24), linked, unsubstituted + 24 UDP-N-acetyl-alpha-D-glucosamine(2-) ⇌ 24 H+ + Isopentadecanoyllipoteichoic acid (n=24), linked, N-acetyl-D-glucosamine + 24 UDP | cytoplasm | 2.7.8.- | AYS24_RS01365 | -
isohexadecanoyl-lipoteichoic acid synthesis (n=24), linked, N-acetylglucosamine substituted | Isohexadecanoyllipoteichoic acid (n=24), linked, unsubstituted + 24 UDP-N-acetyl-alpha-D-glucosamine(2-) ⇌ 24 H+ + Isohexadecanoyllipoteichoic acid (n=24), linked, N-acetyl-D-glucosamine + 24 UDP | cytoplasm | 2.7.8.- | AYS24_RS01365 | -
isoheptadecanoyl-lipoteichoic acid synthesis (n=24), linked, N-acetylglucosamine substituted | Isoheptadecanoyllipoteichoic acid (n=24), linked, unsubstituted + 24 UDP-N-acetyl-alpha-D-glucosamine(2-) ⇌ 24 H+ + Isoheptadecanoyllipoteichoic acid (n=24), linked, N-acetyl-D-glucosamine + 24 UDP | cytoplasm | 2.7.8.- | AYS24_RS01365 | -
UDP-N-acetylenolpyruvoylglucosamine reductase | H+ + NADPH + UDP-N-acetyl-3-O-(1-carboxyvinyl)-D-glucosamine → NADP+ + UDP-N-acetylmuramate | cytoplasm | 1.1.1.158 | WP_000890993.1 or AYS24_RS00350 | -
UDP-N-acetylmuramoyl-L-alanine synthetase | L-alanine + ATP + UDP-N-acetylmuramate → ADP + H+ + phosphate + UDP-N-acetylmuramoyl-L-alanine | cytoplasm | 6.3.2.8 | AYS24_RS04940 or WP_000897496.1 | -
UDP-N-acetylmuramoyl-L-alanyl-D-glutamate synthetase | ATP + D-Glutamate + UDP-N-acetylmuramoyl-L-alanine → ADP + H+ + phosphate + UDP-N-acetylmuramoyl-L-alanyl-D-glutamate | cytoplasm | 6.3.2.9 | WP_000703448.1 or AYS24_RS04455 | -
UDP-N-acetylmuramoyl-L-alanyl-D-glutamate:L-lysine ligase | ATP + L-lysine + UDP-N-acetylmuramoyl-L-alanyl-D-glutamate ⇌ ADP + H+ + phosphate + UDP-N-acetylmuramoyl-L-alanyl-alpha-D-glutamyl-L-lysine | cytoplasm | - | WP_000816562.1 or AYS24_RS05600 | -
UDP-N-acetylmuramoyl-L-alanyl-D-glutamyl-meso-2,6-diaminopimelate synthetase | meso-2,6-Diaminoheptanedioate + ATP + UDP-N-acetylmuramoyl-L-alanyl-D-glutamate → ADP + H+ + phosphate + UDP-N-acetylmuramoyl-L-alanyl-D-gamma-glutamyl-meso-2,6-diaminopimelate | cytoplasm | 6.3.2.13 | AYS24_RS00755 | -
UDP-N-acetylmuramoyl-L-alanyl-D-glutamyl-meso-2,6-diaminopimeloyl-D-alanyl-D-alanine synthetase | D-Alanyl-D-alanine + ATP + UDP-N-acetylmuramoyl-L-alanyl-D-gamma-glutamyl-meso-2,6-diaminopimelate → ADP + H+ + phosphate + UDP-N-acetylmuramoyl-L-alanyl-D-glutamyl-meso-2,6-diaminopimeloyl-D-alanyl-D-alanine | cytoplasm | 6.3.2.15 | - | -
phospho-N-acetylmuramoyl-pentapeptide-transferase (meso-2,6-diaminopimelate) | Undecaprenyl phosphate + UDP-N-acetylmuramoyl-L-alanyl-D-glutamyl-meso-2,6-diaminopimeloyl-D-alanyl-D-alanine → Undecaprenyl-diphospho-N-acetylmuramoyl-L-alanyl-D-glutamyl-meso-2,6-diaminopimeloyl-D-alanyl-D-alanine + UMP | cytoplasm | 2.7.8.13 | AYS24_RS04450 or WP_000967158.1 | -
UDP-N-acetylglucosamine-N-acetylmuramyl-(pentapeptide)pyrophosphoryl-undecaprenol N-acetylglucosamine transferase | UDP-N-acetyl-alpha-D-glucosamine(2-) + Undecaprenyl-diphospho-N-acetylmuramoyl-L-alanyl-D-glutamyl-meso-2,6-diaminopimeloyl-D-alanyl-D-alanine → H+ + Undecaprenyl-diphospho-N-acetylmuramoyl-(N-acetylglucosamine)-L-ala-D-glu-meso-2,6-diaminopimeloyl-D-ala-D-ala + UDP | cytoplasm | 2.4.1.227 | WP_000666640.1 or AYS24_RS06685 | -
glutamine synthetase (uaagmda) | ATP + Ammonium + Undecaprenyl-diphospho-N-acetylmuramoyl-(N-acetylglucosamine)-L-ala-D-glu-meso-2,6-diaminopimeloyl-D-ala-D-ala → ADP + H+ + phosphate + Undecaprenyl-diphospho-N-acetylmuramoyl-(N-acetylglucosamine)-L-alanyl-D-glutaminyl-meso-2,6-diaminopimeloyl-D-alanyl-D-alanine | cytoplasm | 6.3.1.2 | AYS24_RS04535 | -
Peptidoglycan subunit synthesis | Peptidoglycan polymer (n-1 subunits) + H+ + Undecaprenyl-diphospho-N-acetylmuramoyl-(N-acetylglucosamine)-L-ala-D-glu-meso-2,6-diaminopimeloyl-D-ala-D-ala → Peptidoglycan polymer (n subunits) + CO2 + Undecaprenyl diphosphate | cytoplasm | - | AYS24_RS04815 | -
undecaprenyl-diphosphatase | H2O + Undecaprenyl diphosphate → H+ + phosphate + Undecaprenyl phosphate | cytoplasm | 3.6.1.27 | - | -
UDP-N-acetylglucosamine:undecaprenylphosphate N-acetylglucosamine -1-phosphate transferase | UDP-N-acetyl-alpha-D-glucosamine(2-) + Undecaprenyl phosphate → UMP + Undecaprenyl diphospho N-acetyl-glucosamine | cytoplasm | 2.7.8.33 | AYS24_RS01365 | -
phospho-N-acetylmuramoyl-pentapeptide-transferase (gamma-glutamate) | UDP-N-acetylmuramoyl-L-alanyl-gamma-D-glutamyl-L-lysyl-D-alanyl-D-alanine + Undecaprenyl phosphate → Undecaprenyl-diphospho-N-acetylmuramoyl-L-alanyl-gamma-D-glutamyl-L-lysyl-D-alanyl-D-alanine + UMP | cytoplasm | 2.7.8.13 | WP_000967158.1 or AYS24_RS04450 | -
UDP-N-acetylglucosamine-N-acetylmuramyl-(pentapeptide)pyrophosphoryl-undecaprenol N-acetylglucosamine transferase | Undecaprenyl-diphospho-N-acetylmuramoyl-L-alanyl-gamma-D-glutamyl-L-lysyl-D-alanyl-D-alanine + UDP-N-acetyl-alpha-D-glucosamine(2-) → H+ + Undecaprenyl-diphospho-N-acetylmuramoyl-(N-acetylglucosamine)-L-alanyl-gamma-D-glutamyl-L-lysyl-D-alanyl-D-alanine + UDP | cytoplasm | 2.4.1.227 | WP_000666640.1 or AYS24_RS06685 | -
glutamine synthetase (uaaGgla) | ATP + Ammonium + Undecaprenyl-diphospho-N-acetylmuramoyl-(N-acetylglucosamine)-L-alanyl-gamma-D-glutamyl-L-lysyl-D-alanyl-D-alanine → ADP + H+ + phosphate + Undecaprenyl-diphospho-N-acetylmuramoyl-(N-acetylglucosamine)-L-alanyl-D-isoglutaminyl-L-lysyl-D-alanyl-D-alanine | cytoplasm | 6.3.1.2 | AYS24_RS04535 | -
Undecaprenyl diphosphate synthase | Farnesyl diphosphate + 8 Isopentenyl diphosphate → 8 Diphosphate + Undecaprenyl diphosphate | cytoplasm | 2.5.1.31 | AYS24_RS07040 | -
URFGTT | 2-Octaprenyl-6-methoxy-1,4-benzoquinone + S-Adenosyl-L-methionine → 2-Octaprenyl-3-methyl-6-methoxy-1,4-benzoquinone + S-Adenosyl-L-homocysteine + H+ | cytoplasm | 2.1.1.- | 992069.3.145_13.peg | -

Genes: AYS24_RS01365, WP_000816562.1, AYS24_RS05600, AYS24_RS04450, WP_000967158.1, AYS24_RS03960, WP_000893855.1, 992069.3.1104_5_4.peg, AYS24_RS04535, WP_001874782.1, AYS24_RS00825, AYS24_RS02405, AYS24_RS04815, 992069.3.1536_3.peg, 992069.3.388_3.peg, AYS24_RS00755, WP_000666640.1, AYS24_RS06685, WP_000703448.1, AYS24_RS04455, AYS24_RS04940, WP_000897496.1, WP_000890993.1, AYS24_RS00350, AYS24_RS07040, 992069.3.145_13.peg

Subsystem: Cell wall biosynthesis